A KEGG organism pathway
Organism: Brucella abortus S19 (Prokaryotes > Bacteria > Alphaproteobacteria > Brucella)
Projected from a reference pathway through KEGG orthologs, so not all of it need apply to this organism.

[Reactions]
* 3-Hydroxyanthranilate => Cinnavalininate. 2 3-Hydroxyanthranilate + 4 Oxygen <=> Cinnavalininate + 2 Superoxide + 2 Hydrogen peroxide + 2 H+ (R02670, EC 1.11.1.6). Catalysed by catalase: BAbS19_II07850.
* Indole-3-acetaldehyde => Indole-3-acetate. Indole-3-acetaldehyde + NAD+ + H2O <=> Indole-3-acetate + NADH + H+ (R02678, EC 1.2.1.3). Catalysed by aldehyde dehydrogenase (NAD+): BAbS19_II05330, BAbS19_II09050.
* (Indol-3-yl)acetamide => Indole-3-acetate. (Indol-3-yl)acetamide + H2O <=> Indole-3-acetate + Ammonia (R03096, EC 3.5.1.4). Catalysed by amidase: BAbS19_II00900, BAbS19_II09890.
* 2-Oxoadipate => Glutaryl-CoA. 2-Oxoadipate + CoA + NAD+ <=> Glutaryl-CoA + CO2 + NADH + H+ (R01933, EC 1.2.1.-). Catalysed by dihydrolipoyl dehydrogenase: BAbS19_I10670, BAbS19_I17990, BAbS19_II06640; 2-oxoglutarate dehydrogenase E2 component (dihydrolipoamide succinyltransferase): BAbS19_I18030.
* Glutaryl-CoA => Crotonoyl-CoA. Glutaryl-CoA + Electron-transferring flavoprotein <=> Crotonoyl-CoA + Reduced electron-transferring flavoprotein + CO2 (R02488, EC 1.3.8.6). Catalysed by glutaryl-CoA dehydrogenase: BAbS19_I10280.
* Crotonoyl-CoA => (S)-3-Hydroxybutanoyl-CoA. (S)-3-Hydroxybutanoyl-CoA <=> Crotonoyl-CoA + H2O (R03026, EC 4.2.1.17). Catalysed by enoyl-CoA hydratase: BAbS19_I20460, BAbS19_II09740; 3-hydroxyacyl-CoA dehydrogenase / enoyl-CoA hydratase / 3-hydroxybutyryl-CoA epimerase: BAbS19_II04190.
* (S)-3-Hydroxybutanoyl-CoA => Acetoacetyl-CoA. (S)-3-Hydroxybutanoyl-CoA + NAD+ <=> Acetoacetyl-CoA + NADH + H+ (R01975, EC 1.1.1.35). Catalysed by 3-hydroxyacyl-CoA dehydrogenase / enoyl-CoA hydratase / 3-hydroxybutyryl-CoA epimerase: BAbS19_II04190.
* Acetoacetyl-CoA => Acetyl-CoA. 2 Acetyl-CoA <=> CoA + Acetoacetyl-CoA (R00238, EC 2.3.1.9). Catalysed by acetyl-CoA C-acetyltransferase: BAbS19_I16650, BAbS19_II04180, BAbS19_II07320.
* 5-Hydroxyindoleacetaldehyde => 5-Hydroxyindoleacetate. 5-Hydroxyindoleacetaldehyde + NAD+ + H2O <=> 5-Hydroxyindoleacetate + H+ + NADH (R04903, EC 1.2.1.3). Catalysed by aldehyde dehydrogenase (NAD+): BAbS19_II05330, BAbS19_II09050.

The pathway described above: Tryptophan metabolism - Brucella abortus S19
KEGG pathway bmc00380
Class: Metabolism > Amino acid metabolism
